One subsystem of SRR9220595.asm1 (Gibbons-Lab/2021_microbiome_course_data), a genome-scale metabolic model of an organism or community that the file does not name: 141 reactions and 17 genes.
The model file names no subsystems; reactions are grouped by the subsystem or pathway that their identifiers have in BiGG, VMH, KEGG or MetaCyc, so a group may be only a fragment of its pathway.

- 3-Hydroxypentoyl-CoA + NADP+ => 3 Oxopentanoyl CoA + H+ + NADPH in the cytosol. 3R 3 Hydroxypentanoyl CoA reductase, encoded by k141_504_75.
- 3 Oxopentanoyl CoA + CoA => Acetyl-CoA + Propanoyl-CoA in the cytosol. 3 Oxopentanoyl CoA thiolase, encoded by k141_504_74.
- Acetyl-CoA + 8 H+ + 3 Malonyl CoA + 6 NADPH => 3 CO2 + 4 CoA + 2 H2O + 6 NADP+ + Octanoate (n-C8:0) in the cytosol. Fatty acid synthase  n C80   lumped reaction (EC 2.3.1.85), encoded by k141_352_23.
- 3 H+ + Malonyl CoA + 2 NADPH + Octanoate (n-C8:0) => CO2 + CoA + Decanoate (n-C10:0) + H2O + 2 NADP+ in the cytosol. Fatty acid synthase  n C100 (EC 2.3.1.85), encoded by k141_352_23.
- Decanoate (n-C10:0) + 3 H+ + Malonyl CoA + 2 NADPH => CO2 + CoA + Dodecanoate (n-C12:0) + H2O + 2 NADP+ in the cytosol. Fatty acid synthase  n C120 (EC 2.3.1.85), encoded by k141_352_23.
- Dodecanoate (n-C12:0) + 3 H+ + Malonyl CoA + 2 NADPH => CO2 + CoA + H2O + 2 NADP+ + Tetradecanoate (n-C14:0) in the cytosol. Fatty acid synthase  n C140 (EC 2.3.1.85), encoded by k141_345_60 or k141_352_23.
- ATP + 7 CoA + 6 FAD + 6 H2O + 6 NAD+ + Tetradecanoate (n-C14:0) => 7 Acetyl-CoA + AMP + 6 FADH2 + 6 H+ + 6 NADH + Diphosphate in the cytosol. Fatty acid oxidation (tetradecanoate), encoded by k141_106_5 and k141_106_7 and k141_219_134.
- 3 H+ + Malonyl CoA + 2 NADPH + Tetradecanoate (n-C14:0) => CO2 + CoA + H2O + Hexadecanoate (n-C16:0) + 2 NADP+ in the cytosol. Fatty acid synthase  n C160 (EC 2.3.1.85), encoded by k141_352_23.
- ATP + 8 CoA + 7 FAD + 7 H2O + Hexadecanoate (n-C16:0) + 7 NAD+ => 8 Acetyl-CoA + AMP + 7 FADH2 + 7 H+ + 7 NADH + Diphosphate in the cytosol. Fatty acid oxidation (n-C16:0), encoded by k141_106_5 and k141_106_7 and k141_219_134.
- 3 H+ + Hexadecanoate (n-C16:0) + Malonyl CoA + 2 NADPH => CO2 + CoA + H2O + 2 NADP+ + Octadecanoate (n-C18:0) in the cytosol. Fatty acid synthase  n C180 (EC 2.3.1.85), encoded by k141_352_23.
- ATP + 9 CoA + 8 FAD + 8 H2O + 8 NAD+ + Octadecanoate (n-C18:0) => 9 Acetyl-CoA + AMP + 8 FADH2 + 8 H+ + 8 NADH + Diphosphate in the cytosol. Fatty acid oxidation (octadecanoate), encoded by k141_106_5 and k141_106_7 and k141_219_134.
- 4 H+ + Hexadecanoate (n-C16:0) + Malonyl CoA + 3 NADPH + O2 => CO2 + CoA + 3 H2O + 3 NADP+ + Octadecenoate (n-C18:1) in the cytosol. Fatty acid synthase  n C181, encoded by k141_352_23.
- ATP + 9 CoA + 7 FAD + 8 H2O + 8 NAD+ + Octadecenoate (n-C18:1) => 9 Acetyl-CoA + AMP + 7 FADH2 + 8 H+ + 8 NADH + Diphosphate in the cytosol. FAO10, encoded by k141_106_5 and k141_106_7 and k141_219_134.
- 4 H+ + Malonyl CoA + 3 NADPH + O2 + Tetradecanoate (n-C14:0) => CO2 + CoA + 3 H2O + Hexadecenoate (n-C16:1) + 3 NADP+ in the cytosol. Fatty acid synthase  n C161, encoded by k141_352_23.
- ATP + 8 CoA + 6 FAD + 7 H2O + Hexadecenoate (n-C16:1) + 7 NAD+ => 8 Acetyl-CoA + AMP + 6 FADH2 + 7 H+ + 7 NADH + Diphosphate in the cytosol. FAO11, encoded by k141_106_5 and k141_106_7 and k141_219_134.
- ATP + CoA + Dodecanoate (n-C12:0) => AMP + Dodecanoyl-CoA (n-C12:0CoA) + Diphosphate in the cytosol. Long-Chain-Fatty-Acid Coenzyme A Ligase, encoded by k141_219_150 or k141_253_25 or k141_745_71.
- FAD + Octadecenoyl-CoA (n-C18:1CoA) <=> FADH2 + Trans cis octadeca 2 9 dienoyl CoA in the cytosol. Acyl CoA dehydrogenase  acyl CoA dehydrogenase  oleicyl CoA   C181d9, encoded by k141_708_26.
- S 3 hydroxy 9Z octadecenyl CoA <=> H2O + Trans cis octadeca 2 9 dienoyl CoA in the cytosol. 3 hydroxyacyl CoA dehydratase  3 hydroxy  9Z  octadecenyl CoA, encoded by k141_106_9 or k141_504_75.
- 3 hydroxy 11Z octadecenyl CoA <=> H2O + Trans cis octadeca 2 11 dienoyl CoA in the cytosol. 3 hydroxyacyl CoA dehydratase  3 hydroxy  11Z  octadecenyl CoA, encoded by k141_106_9 or k141_504_75.
- FAD + Vaccenyl coenzyme A <=> FADH2 + Trans cis octadeca 2 11 dienoyl CoA in the cytosol. Acyl CoA dehydrogenase  vaccenyl CoA, encoded by k141_708_26.
- S 3 hydroxy 9Z hexadecenyl CoA <=> H2O + (E)-hexadec-2-enoyl-CoA in the cytosol. 3 hydroxyacyl CoA dehydratase  3 hydroxy  9Z  hexadecenyl CoA, encoded by k141_106_9 or k141_504_75.
- FAD + Hexadecenoyl-CoA (n-C16:1CoA) <=> FADH2 + (E)-hexadec-2-enoyl-CoA in the cytosol. Acyl CoA dehydrogenase  cis hexadec 9 enoyl CoA, encoded by k141_708_26.
- S 3 hydroxy 7Z tetradecenyl CoA <=> H2O + Trans cis tetradeca 2 7 dienoyl CoA in the cytosol. 3 hydroxyacyl CoA dehydratase  3 hydroxy  7Z  tetradecenyl CoA, encoded by k141_106_9 or k141_504_75.
- FAD + Tetradecenoyl-CoA (n-C14:1CoA) <=> FADH2 + Trans cis tetradeca 2 7 dienoyl CoA in the cytosol. Acyl CoA dehydrogenase  cis tetradec 7 enoyl CoA, encoded by k141_708_26.
- S 3 hydroxy 5Z dodedecenyl CoA <=> Trans cis dodedeca 2 5 dienoyl CoA + H2O in the cytosol. 3 hydroxyacyl CoA dehydratase  3 hydroxy  5Z  dodedecenyl CoA, encoded by k141_106_9 or k141_504_75.
- Cis dodedec 5 enoyl CoA + FAD + H+ <=> Trans cis dodedeca 2 5 dienoyl CoA + FADH2 in the cytosol. Acyl CoA dehydrogenase  cis dodedec 5 enoyl CoA  C121d5, encoded by k141_708_26.
- S 3 hydroxy 7Z hexadecenyl CoA <=> H2O + Trans cis hexadeca 2 7 dienoyl CoA in the cytosol. 3 hydroxyacyl CoA dehydratase  3 hydroxy  7Z  hexadecenyl CoA, encoded by k141_106_9 or k141_504_75.
- FAD + Cis hexadec 7 enoyl CoA <=> FADH2 + Trans cis hexadeca 2 7 dienoyl CoA in the cytosol. Acyl CoA dehydrogenase  cis hexadec 7 enoyl CoA, encoded by k141_708_26.
- 3-hydroxy-(5Z)-dodecenoyl-CoA <=> H2O + Trans cis tetradeca 2 5 dienoyl CoA in the cytosol. 3 hydroxyacyl CoA dehydratase  3 hydroxy  5Z  tetradecenyl CoA, encoded by k141_106_9 or k141_504_75.
- FAD + Cis tetradec 5 enoyl CoATetradecenoyl CoA n C141d5CoA <=> FADH2 + Trans cis tetradeca 2 5 dienoyl CoA in the cytosol. Acyl CoA dehydrogenase  cis tetradec 5 enoyl CoA, encoded by k141_708_26.
- S 3 hydroxy 6Z octadecenyl CoA <=> H2O + Trans cis octadeca 2 6 dienoyl CoA in the cytosol. 3 hydroxyacyl CoA dehydratase  3 hydroxy  6Z  octadecenyl CoA, encoded by k141_106_9 or k141_504_75.
- FAD + Petroselenic coenzyme A + 2 H+ <=> FADH2 + Trans cis octadeca 2 6 dienoyl CoA in the cytosol. Acyl CoA dehydrogenase  petroselenyl CoA, encoded by k141_708_26.
- S 3 hydroxy 4Z hexadecenyl CoA <=> H2O + Trans cis hexadeca 2 4 dienoyl CoA in the cytosol. 3 hydroxyacyl CoA dehydratase  3 hydroxy  4Z  hexadecenyl CoA, encoded by k141_106_9 or k141_504_75.
- FAD + Cis hexadec 4 enoyl CoA + H+ <=> FADH2 + Trans cis hexadeca 2 4 dienoyl CoA in the cytosol. Acyl CoA dehydrogenase  cis hexadec 4 enoyl CoA, encoded by k141_708_26.
- S 3 hydroxy 9Z 12Z octadecedienyl CoA <=> H2O + Trans cis cis octadeca 2 9 12 trienoyl CoA in the cytosol. 3 hydroxyacyl CoA dehydratase  3 hydroxy  9Z 12Z  octadec dienyl CoA, encoded by k141_106_9 or k141_504_75.
- FAD + Linoleic coenzyme A <=> FADH2 + Trans cis cis octadeca 2 9 12 trienoyl CoA + 2 H+ in the cytosol. Acyl CoA dehydrogenase  linoleic coenzyme A, encoded by k141_708_26.
- 3-hydroxy-(7Z,10Z)-hexadecadienoyl-CoA <=> H2O + Trans cis cis hexadeca 2 7 10 trienoyl CoA in the cytosol. 3 hydroxyacyl CoA dehydratase  3 hydroxy  7Z 10Z  hexadec dienyl CoA, encoded by k141_106_9 or k141_504_75.
- FAD + Cis cis hexadec 7 10 dienoyl CoA <=> FADH2 + Trans cis cis hexadeca 2 7 10 trienoyl CoA in the cytosol. Acyl CoA dehydrogenase  cis cis hexadec 7 10 dienoyl CoA, encoded by k141_708_26.
- S 3 hydroxy 5Z 8Z tetradecedienyl CoA <=> H2O + Trans cis cis tetradec 2 5 8 trienoyl CoA in the cytosol. 3 hydroxyacyl CoA dehydratase  3 hydroxy  5Z 8Z  tetradec dienyl CoA, encoded by k141_106_9 or k141_504_75.
- FAD + Cis cis tetradec 5 8 dienoyl CoA <=> FADH2 + Trans cis cis tetradec 2 5 8 trienoyl CoA in the cytosol. Acyl CoA dehydrogenase  cis cis tetradec 5 8 dienoyl CoA, encoded by k141_708_26.
- S 3 hydroxy 6Z dodedecenyl CoA <=> Trans cis dodedec 2 6 dienoyl CoA + H2O in the cytosol. 3 hydroxyacyl CoA dehydratase  3 hydroxy  6Z  dodedecenyl CoA, encoded by k141_106_9 or k141_504_75.
- 3 Hydroxy 4Z decenoyl CoA <=> 2 trans 4 cis decadienoyl CoA + H2O in the cytosol. 3 hydroxyacyl CoA dehydratase  3 hydroxy  4Z  decenyl CoA, encoded by k141_106_9 or k141_504_75.
- 2 trans 4 cis decadienoyl CoA + H+ + NADPH => Trans-Dec-2-enoyl-CoA + NADP+ in the cytosol. 2 4 dienoyl CoA reductase, encoded by k141_139_116.
- 4 cis decenoyl CoA + FAD + 2 H+ <=> 2 trans 4 cis decadienoyl CoA + FADH2 in the cytosol. Acyl CoA dehydrogenase  4 cis decenoyl CoA, encoded by k141_708_26.
- ATP + CoA + Tetradecenoate (n-C14:1) => AMP + Diphosphate + Tetradecenoyl-CoA (n-C14:1CoA) in the cytosol. Fatty acid  CoA ligase  tetradecenoate (EC 6.2.1.3), encoded by k141_219_150 or k141_253_25 or k141_745_71.
- ATP [cytosol] + CoA [cytosol] + H+ [periplasm] + Vaccenic acid [periplasm] => AMP [cytosol] + H+ [cytosol] + Diphosphate [cytosol] + Vaccenyl coenzyme A [cytosol]. Fatty acid CoA ligase  octadecenoate transport via vectoral Co A coupling, encoded by k141_745_174 or k141_745_71.
- H2O + Vaccenyl coenzyme A => CoA + H+ + Vaccenic acid in the cytosol. Palmitoyl Coenzyme A Hydrolase, encoded by k141_161_79.
- ATP [cytosol] + CoA [cytosol] + H+ [periplasm] + Petroselaidic acid [periplasm] => AMP [cytosol] + H+ [cytosol] + Diphosphate [cytosol] + Petroselenic coenzyme A [cytosol]. Fatty acid CoA ligase  petroselenic acid transport via vectoral Co A coupling, encoded by k141_745_174 or k141_745_71.
- ATP [cytosol] + CoA [cytosol] + H+ [periplasm] + Linoleic acid (all cis C18:2) n-6 [periplasm] => AMP [cytosol] + H+ [cytosol] + Linoleic coenzyme A [cytosol] + Diphosphate [cytosol]. Fatty acid CoA ligase  linoleic acid transport via vectoral Co A coupling, encoded by k141_745_174 or k141_745_71.
- H2O + Linoleic coenzyme A => CoA + H+ + Linoleic acid (all cis C18:2) n-6 in the cytosol. Linoleoyl-CoA hydrolase (18:2(9Z,12Z)) (EC 3.1.2.2), encoded by k141_161_79.
- ATP + CoA + Hexanoate (n-C6:0) => AMP + Hexanoyl-CoA (n-C6:0CoA) + Diphosphate in the cytosol. Fatty acid  CoA ligase  hexanoate, encoded by k141_745_71.
- ATP [cytosol] + CoA [cytosol] + H+ [periplasm] + Heptanoate [periplasm] => AMP [cytosol] + H+ [cytosol] + Heptanoyl-COA [cytosol] + Diphosphate [cytosol]. Fatty acid  CoA ligase  heptanoate transport via vectoral Co A coupling, encoded by k141_745_174 or k141_745_71.
- FAD + Heptanoyl-COA + 2 H+ <=> FADH2 + Hep 2 enoyl CoA in the cytosol. Acyl CoA dehydrogenase  heptanoyl CoA, encoded by k141_708_26.
- H2O + Hep 2 enoyl CoA <=> 3 Hydroxyheptanoyl CoA in the cytosol. 3 hydroxyacyl CoA dehydratase  3 hydroxyheptanoyl CoA, encoded by k141_106_9 or k141_504_75.
- 3 Hydroxyheptanoyl CoA + NAD+ => 3 oxoheptanoyl CoA + H+ + NADH in the cytosol. 3 hydroxyacyl CoA dehydrogenase   3 oxoheptaryl CoA, encoded by k141_429_39 or k141_504_75.
- 3 oxoheptanoyl CoA + CoA => Acetyl-CoA + Pentanoyl-CoA in the cytosol. Acetyl CoA C acyltransferase  3 oxoheptaryl CoA, encoded by k141_219_15 or k141_504_74.
- H2O + Pentanoyl-CoA => CoA + H+ + Pentanoate in the cytosol. Fatty acid CoA thioesterase  pentanoate, encoded by k141_161_79.
- ATP + CoA + Pentanoate => AMP + Diphosphate + Pentanoyl-CoA in the cytosol. Fatty acid  CoA ligase  pentanoate, encoded by k141_745_71.
- H2O + Heptanoyl-COA => CoA + H+ + Heptanoate in the cytosol. Fatty acid CoA thioesterase  heptanoate, encoded by k141_161_79.
- ATP + CoA + Heptanoate => AMP + Heptanoyl-COA + Diphosphate in the cytosol. Acyl-CoA synthetase (7:0), encoded by k141_745_71.
- ATP [cytosol] + CoA [cytosol] + H+ [periplasm] + Nonanoate [periplasm] => AMP [cytosol] + H+ [cytosol] + Nonanoyl CoA [cytosol] + Diphosphate [cytosol]. Fatty acid  CoA ligase  nonanoic acid transport via vectoral Co A coupling, encoded by k141_745_174 or k141_745_71.
- FAD + Nonanoyl CoA <=> FADH2 + Nona 2 enoyl CoA + 2 H+ in the cytosol. Acyl CoA dehydrogenase  nonanoyl CoA, encoded by k141_708_26.
- H2O + Nona 2 enoyl CoA <=> 3 Hydroxynonanoyl CoA in the cytosol. 3 hydroxyacyl CoA dehydratase  3 hydroxynonanoyl CoA, encoded by k141_106_9 or k141_504_75.
- 3 Hydroxynonanoyl CoA + NAD+ => 3 Oxononanoyl CoA + H+ + NADH in the cytosol. 3 hydroxyacyl CoA dehydrogenase  3 oxononaryl CoA, encoded by k141_429_39 or k141_504_75.
- 3 Oxononanoyl CoA + CoA => Acetyl-CoA + Heptanoyl-COA in the cytosol. Acetyl CoA C acyltransferase  3 oxononaryl CoA, encoded by k141_219_15 or k141_504_74.
- H2O + Nonanoyl CoA => CoA + H+ + Nonanoate in the cytosol. Fatty acid CoA thioesterase  nonanoate, encoded by k141_161_79.
- ATP + CoA + Nonanoate => AMP + Nonanoyl CoA + Diphosphate in the cytosol. Fatty acid  CoA ligase  nonanoic acid, encoded by k141_745_71.
- ATP [cytosol] + CoA [cytosol] + H+ [periplasm] + 10 Phenyldecanoic acid [periplasm] => AMP [cytosol] + H+ [cytosol] + Phenyl Decanoyl CoA Phe C100CoA [cytosol] + Diphosphate [cytosol]. Fatty acid  CoA ligase  Phenyl decanoate transport via vectoral Co A coupling, encoded by k141_745_174 or k141_745_71.
- FAD + Phenyl Decanoyl CoA Phe C100CoA + 2 H+ <=> FADH2 + Phenyl deca 2 enoyl CoA in the cytosol. Acyl CoA dehydrogenase  Phenyldecanoyl CoA, encoded by k141_708_26.
- H2O + Phenyl deca 2 enoyl CoA <=> 3 Hydroxyphenyldecanoyl CoA in the cytosol. 3 hydroxyacyl CoA dehydratase  3 hydroxyphenyldecanoyl CoA, encoded by k141_106_9 or k141_504_75.
- 3 Hydroxyphenyldecanoyl CoA + NAD+ => 3 Oxophenyldecanoyl CoA + H+ + NADH in the cytosol. 3 hydroxyacyl CoA dehydrogenase  3 oxophenydecanoyl CoA, encoded by k141_504_75.
- 3 Oxophenyldecanoyl CoA + CoA => Acetyl-CoA + Phenyl Octanoyl CoA Phe C80CoA in the cytosol. Acetyl CoA C acyltransferase  3 oxophenyldecanoyl CoA, encoded by k141_504_74.
- FAD + Phenyl Octanoyl CoA Phe C80CoA + 2 H+ <=> FADH2 + Phenyl octa 2 enoyl CoA in the cytosol. Acyl CoA dehydrogenase  Phenyloctanoyl CoA, encoded by k141_708_26.
- H2O + Phenyl octa 2 enoyl CoA <=> 3 Hydroxyphenyloctanoyl CoA in the cytosol. 3 hydroxyacyl CoA dehydratase  3 hydroxyphenyloctanoyl CoA, encoded by k141_106_9 or k141_504_75.
- 3 Hydroxyphenyloctanoyl CoA + NAD+ => 3 Oxophenyloctanoyl CoA + H+ + NADH in the cytosol. 3 hydroxyacyl CoA dehydrogenase  3 oxophenyoctanoyl CoA, encoded by k141_504_75.
- 3 Oxophenyloctanoyl CoA + CoA => Acetyl-CoA + Phenyl Hexanoyl CoA Phe C160CoA in the cytosol. Acetyl CoA C acyltransferase  3 oxophenyloctanoyl CoA, encoded by k141_504_74.
- FAD + Phenyl Hexanoyl CoA Phe C160CoA + 2 H+ <=> FADH2 + Phenyl hexa 2 enoyl CoA in the cytosol. Acyl CoA dehydrogenase  Phenylhexanoyl CoA, encoded by k141_708_26.
- H2O + Phenyl hexa 2 enoyl CoA <=> 3 Hydroxyphenylhexanoyl CoA in the cytosol. 3 hydroxyacyl CoA dehydratase  3 hydroxyphenylhexanoyl CoA, encoded by k141_106_9 or k141_504_75.
- 3 Hydroxyphenylhexanoyl CoA + NAD+ => 3 Oxophenylhexanoyl CoA + H+ + NADH in the cytosol. 3 hydroxyacyl CoA dehydrogenase  3 oxophenyhexanoyl CoA, encoded by k141_504_75.
- 3 Oxophenylhexanoyl CoA + CoA => Acetyl-CoA + 4 Phenyl butyryl CoA Phe C4CoA in the cytosol. Acetyl CoA C acyltransferase  3 oxophenylhexanoyl CoA, encoded by k141_504_74.
- FAD + 4 Phenyl butyryl CoA Phe C4CoA + 2 H+ <=> FADH2 + 4 Phenyl but 2 enoyl CoA in the cytosol. Acyl CoA dehydrogenase  Phenylbutyryl CoA, encoded by k141_708_26.
- H2O + 4 Phenyl but 2 enoyl CoA <=> 3 Hydroxyphenylbutanoyl CoA in the cytosol. 3 hydroxyacyl CoA dehydratase  3 hydroxyphenylbutyryl CoA, encoded by k141_106_9 or k141_504_75.
- 3 Hydroxyphenylbutanoyl CoA + NAD+ => 3 Oxophenylbutanoyl CoA + H+ + NADH in the cytosol. 3 hydroxyacyl CoA dehydrogenase  3 oxophenybutyryl CoA, encoded by k141_504_75.
- 3 Oxophenylbutanoyl CoA + CoA => Acetyl-CoA + Phenylacetyl-CoA in the cytosol. Acetyl CoA C acyltransferase  3 oxophenylbutyryl CoA, encoded by k141_504_74.
- ATP [cytosol] + CoA [cytosol] + H+ [periplasm] + 5 phenylvaleric acid [periplasm] => AMP [cytosol] + H+ [cytosol] + Diphosphate [cytosol] + Phenyl Pentanoyl CoA Phe C50CoA [cytosol]. Fatty acid  CoA ligase  Phenyl pentanoate transport via vectoral Co A coupling, encoded by k141_745_174 or k141_745_71.
- FAD + Phenyl Pentanoyl CoA Phe C50CoA + 2 H+ <=> FADH2 + Phenyl pent 2 enoyl CoA in the cytosol. Acyl CoA dehydrogenase  Phenylpentanoyl CoA, encoded by k141_708_26.
- H2O + Phenyl pent 2 enoyl CoA <=> 3 Hydroxyphenylpentanoyl CoA in the cytosol. 3 hydroxyacyl CoA dehydratase  3 hydroxyphenylpentanoyl CoA, encoded by k141_106_9 or k141_504_75.
- 3 Hydroxyphenylpentanoyl CoA + NAD+ => 3 Oxophenylpentanoyl CoA + H+ + NADH in the cytosol. 3 hydroxyacyl CoA dehydrogenase  3 oxophenypentanoyl CoA, encoded by k141_504_75.
- 3 Oxophenylpentanoyl CoA + CoA => Acetyl-CoA + 3 Phenyl propionyl CoA Phe C30 CoA in the cytosol. Acetyl CoA C acyltransferase  3 oxophenylpentaoyl CoA, encoded by k141_504_74.
- FAD + 3 Phenyl propionyl CoA Phe C30 CoA + 2 H+ <=> Cinnamoyl CoA + FADH2 in the cytosol. Acyl CoA dehydrogenase  Phenylpropionyl CoA, encoded by k141_708_26.
- Cinnamoyl CoA + H2O => Trans-Cinnamate + CoA + H+ in the cytosol. Cinnamoyl CoA Hydrolase, no gene assigned.
- ATP [cytosol] + CoA [cytosol] + H+ [periplasm] + 6 Phenylhexanoic acid [periplasm] => AMP [cytosol] + H+ [cytosol] + Phenyl Hexanoyl CoA Phe C160CoA [cytosol] + Diphosphate [cytosol]. Fatty acid  CoA ligase  Phenyl hexanoate transport via vectoral Co A coupling, encoded by k141_745_174 or k141_745_71.
- ATP [cytosol] + CoA [cytosol] + H+ [periplasm] + 7 Phenylheptanoic acid [periplasm] => AMP [cytosol] + H+ [cytosol] + Phenyl Heptanoyl CoA Phe C70CoA [cytosol] + Diphosphate [cytosol]. Fatty acid  CoA ligase  Phenyl heptanoate transport via vectoral Co A coupling, encoded by k141_745_174 or k141_745_71.
- FAD + Phenyl Heptanoyl CoA Phe C70CoA + 2 H+ <=> FADH2 + Phenyl hepta 2 enoyl CoA in the cytosol. Acyl CoA dehydrogenase  Phenylheptanoyl CoA, encoded by k141_708_26.
- H2O + Phenyl hepta 2 enoyl CoA <=> 3 Hydroxyphenylheptanoyl CoA in the cytosol. 3 hydroxyacyl CoA dehydratase  3 hydroxyphenylheptanoyl CoA, encoded by k141_106_9 or k141_504_75.
- 3 Hydroxyphenylheptanoyl CoA + NAD+ => 3 Oxophenylheptanoyl CoA + H+ + NADH in the cytosol. 3 hydroxyacyl CoA dehydrogenase  3 oxophenyheptanoyl CoA, encoded by k141_504_75.
- 3 Oxophenylheptanoyl CoA + CoA => Acetyl-CoA + Phenyl Pentanoyl CoA Phe C50CoA in the cytosol. Acetyl CoA C acyltransferase  3 oxophenylheptanoyl CoA, encoded by k141_504_74.
- ATP [cytosol] + CoA [cytosol] + H+ [periplasm] + 8 Phenyloctanoic acid [periplasm] => AMP [cytosol] + H+ [cytosol] + Phenyl Octanoyl CoA Phe C80CoA [cytosol] + Diphosphate [cytosol]. Fatty acid  CoA ligase  Phenyl octanoate transport via vectoral Co A coupling, encoded by k141_745_174 or k141_745_71.
- ATP [cytosol] + CoA [cytosol] + H+ [periplasm] + 9 Phenylnonanoic acid [periplasm] => AMP [cytosol] + H+ [cytosol] + Phenyl nonanoyl CoA Phe C90CoA [cytosol] + Diphosphate [cytosol]. Fatty acid  CoA ligase  Phenyl nonanoate transport via vectoral Co A coupling, encoded by k141_745_174 or k141_745_71.
- FAD + Phenyl nonanoyl CoA Phe C90CoA + 2 H+ <=> FADH2 + Phenyl nona 2 enoyl CoA in the cytosol. Acyl CoA dehydrogenase  Phenylnonanoyl CoA, encoded by k141_708_26.
- H2O + Phenyl nona 2 enoyl CoA <=> 3 Hydroxyphenylnonanoyl CoA in the cytosol. 3 hydroxyacyl CoA dehydratase  3 hydroxyphenylnonanoyl CoA, encoded by k141_106_9 or k141_504_75.
- 3 Hydroxyphenylnonanoyl CoA + NAD+ => 3 Oxophenylnonanoyl CoA + H+ + NADH in the cytosol. 3 hydroxyacyl CoA dehydrogenase  3 oxophenynonanoyl CoA, encoded by k141_504_75.
- 3 Oxophenylnonanoyl CoA + CoA => Acetyl-CoA + Phenyl Heptanoyl CoA Phe C70CoA in the cytosol. Acetyl CoA C acyltransferase  3 oxophenylnonanoyl CoA, encoded by k141_504_74.
- 6 acetylthiohexanoic acid [periplasm] + ATP [cytosol] + CoA [cytosol] + H+ [periplasm] => 6 Acetylthiohexanoyl CoA [cytosol] + AMP [cytosol] + H+ [cytosol] + Diphosphate [cytosol]. Fatty acid  CoA ligase  6 acetylthiohexanoate transport via vectoral Co A coupling, encoded by k141_745_174 or k141_745_71.
- 6 Acetylthiohexanoyl CoA + FAD + 2 H+ <=> 6 acetylthiohex 2 enoyl CoA + FADH2 in the cytosol. Acyl CoA dehydrogenase  6 acetylthiohexanoyl CoA, encoded by k141_708_26.
- 6 acetylthiohex 2 enoyl CoA + H2O <=> 3 Hydroxy 6 acetylthiohexanoyl CoA in the cytosol. 3 hydroxyacyl CoA dehydratase  3 hydroxy 6 acetylthiohexanoyl CoA, encoded by k141_106_9 or k141_504_75.
- 3 Hydroxy 6 acetylthiohexanoyl CoA + NAD+ => 3 Oxo 6 acetylthiohexanoyl CoA + H+ + NADH in the cytosol. 3 hydroxyacyl CoA dehydrogenase  3 oxo 6acetylthiohexanoyl CoA, encoded by k141_429_39 or k141_504_75.
- 3 Oxo 6 acetylthiohexanoyl CoA + CoA => 4 Acetylthiobutanoyl CoA + Acetyl-CoA in the cytosol. Acetyl CoA C acyltransferase  3 oxo 6 acetylthiohexanoyl CoA, encoded by k141_219_15 or k141_504_74.
- 4 Acetylthiobutanoyl CoA + FAD + 2 H+ <=> 4 acetylthiobut 2 enoyl CoA + FADH2 in the cytosol. Acyl CoA dehydrogenase  4 acetylthiobutanoyl CoA, encoded by k141_708_26.
- 4 acetylthiobut 2 enoyl CoA + H2O <=> 3 Hydroxy 4 acetylthiobutanyl CoA in the cytosol. 3 hydroxyacyl CoA dehydratase  3 hydroxy 4 acetylthiobutanoyl CoA, encoded by k141_106_9 or k141_504_75.
- 3 hydroxy 11Z octadecenyl CoA + NAD+ => 3 oxo 11Z octadecenyl CoA + H+ + NADH in the cytosol. 3 hydroxyacyl CoA dehydrogenase  3 oxo  11Z  octadecenyl CoA, encoded by k141_429_39 or k141_504_75.
- 3 oxo 11Z octadecenyl CoA + CoA => Acetyl-CoA + Hexadecenoyl-CoA (n-C16:1CoA) in the cytosol. Acetyl CoA C acyltransferase  cis hexadec 9 enoyl CoA, encoded by k141_219_15 or k141_504_74.
- S 3 hydroxy 9Z hexadecenyl CoA + NAD+ => 3 oxo 9Z hexadecenyl CoA + H+ + NADH in the cytosol. 3 hydroxyacyl CoA dehydrogenase  3 oxo  9Z  hexadecenyl CoA, encoded by k141_429_39 or k141_504_75.
- 3 oxo 9Z hexadecenyl CoA + CoA => Acetyl-CoA + Tetradecenoyl-CoA (n-C14:1CoA) in the cytosol. Acetyl CoA C acyltransferase  cis tetradec 7 enoyl CoA, encoded by k141_219_15 or k141_504_74.
- S 3 hydroxy 7Z tetradecenyl CoA + NAD+ => 3 oxo 7Z tetradecenyl CoA + H+ + NADH in the cytosol. 3 hydroxyacyl CoA dehydrogenase  3 oxo  7Z  tetradecenyl CoA, encoded by k141_429_39 or k141_504_75.
- 3 oxo 7Z tetradecenyl CoA + CoA => Acetyl-CoA + Cis dodedec 5 enoyl CoA in the cytosol. Acetyl CoA C acyltransferase  cis dodedec 5 enoyl CoA  C121d5, encoded by k141_219_15 or k141_504_74.
- S 3 hydroxy 5Z dodedecenyl CoA + NAD+ => 3 oxo 5Z dodedecenyl CoA + H+ + NADH in the cytosol. 3 hydroxyacyl CoA dehydrogenase  3 oxo  5Z  dodedecenyl CoA, encoded by k141_429_39 or k141_504_75.
- 3 oxo 5Z dodedecenyl CoA + CoA => Acetyl-CoA + 1-decanoyl-CoA in the cytosol. Acetyl CoA C acyltransferase  cis dec 3 enoyl CoA  C101d3, encoded by k141_219_15 or k141_504_74.
- 1-decanoyl-CoA => Trans-Dec-2-enoyl-CoA + H+ in the cytosol. Decenyl coa cis trans isomerization  cis dec 3 enoyl CoA, encoded by k141_504_75.
- S 3 hydroxy 9Z octadecenyl CoA + NAD+ => 3 oxo 9Z octadecenyl CoA + H+ + NADH in the cytosol. 3 hydroxyacyl CoA dehydrogenase  3 oxo  9Z  octadecenyl CoA, encoded by k141_429_39 or k141_504_75.
- 3 oxo 9Z octadecenyl CoA + CoA => Acetyl-CoA + Cis hexadec 7 enoyl CoA in the cytosol. Acetyl CoA C acyltransferase  cis hexadec 7 enoyl CoA, encoded by k141_219_15 or k141_504_74.
- S 3 hydroxy 7Z hexadecenyl CoA + NAD+ => 3 oxo 7Z hexadecenyl CoA + H+ + NADH in the cytosol. 3 hydroxyacyl CoA dehydrogenase  3 oxo  7Z  hexadecenyl CoA, encoded by k141_429_39 or k141_504_75.
- 3 oxo 7Z hexadecenyl CoA + CoA => Acetyl-CoA + Cis tetradec 5 enoyl CoATetradecenoyl CoA n C141d5CoA in the cytosol. Acetyl CoA C acyltransferase  cis tetradec 5 enoyl CoA, encoded by k141_219_15 or k141_504_74.
- 3-hydroxy-(5Z)-dodecenoyl-CoA + NAD+ => 3 oxo 5Z tetradecenyl CoA + H+ + NADH in the cytosol. 3 hydroxyacyl CoA dehydrogenase  3 oxo  5Z  tetradecenyl CoA, encoded by k141_429_39 or k141_504_75.
- 3 oxo 5Z tetradecenyl CoA + CoA => Acetyl-CoA + Cis dodedec 3 enoyl CoAdodedecenoyl CoA n C121d3CoA in the cytosol. Acetyl CoA C acyltransferase  cis dodedec 3 enoyl CoA  C121d3, encoded by k141_219_15 or k141_504_74.
- Cis dodedec 3 enoyl CoAdodedecenoyl CoA n C121d3CoA => Trans-Dodec-2-enoyl-CoA in the cytosol. Dodecenyl coa cis trans isomerization  cis dodec 3 enoyl CoA, encoded by k141_504_75.
- S 3 hydroxy 6Z octadecenyl CoA + NAD+ => 3 oxo 6Z octadecenyl CoA + H+ + NADH in the cytosol. 3 hydroxyacyl CoA dehydrogenase  3 oxo  6Z  octadecenyl CoA, encoded by k141_429_39 or k141_504_75.
- 3 oxo 6Z octadecenyl CoA + CoA => Acetyl-CoA + Cis hexadec 4 enoyl CoA in the cytosol. Acetyl CoA C acyltransferase  cis hexadec 4 enoyl CoA, encoded by k141_219_15 or k141_504_74.
- S 3 hydroxy 4Z hexadecenyl CoA + NAD+ => 3 oxo 4Z hexadecenyl CoA + H+ + NADH in the cytosol. 3 hydroxyacyl CoA dehydrogenase  3 oxo  4Z  hexadecenyl CoA, encoded by k141_429_39 or k141_504_75.
- 3 oxo 4Z hexadecenyl CoA + CoA => Acetyl-CoA + Cis tetradec 2 enoyl CoATetradecenoyl CoA n C141 2Z CoA in the cytosol. Acetyl CoA C acyltransferase  cis tetradec 2 enoyl CoA, encoded by k141_219_15 or k141_504_74.
- Cis tetradec 2 enoyl CoATetradecenoyl CoA n C141 2Z CoA <=> Trans-Tetradec-2-enoyl-CoA in the cytosol. Cis trans enoyl CoA isomerase  cis tetradec 2 enoyl CoA, no gene assigned.
- S 3 hydroxy 9Z 12Z octadecedienyl CoA + NAD+ => 3 oxo 9Z 12Z octadec dienyl CoA + H+ + NADH in the cytosol. 3 hydroxyacyl CoA dehydrogenase  3 oxo  9Z 12Z  octadec dienyl CoA, encoded by k141_429_39 or k141_504_75.
- 3 oxo 9Z 12Z octadec dienyl CoA + CoA => Acetyl-CoA + Cis cis hexadec 7 10 dienoyl CoA in the cytosol. Acetyl CoA C acyltransferase  cis cis hexadec 7 10 dienoyl CoA, encoded by k141_219_15 or k141_504_74.
- 3-hydroxy-(7Z,10Z)-hexadecadienoyl-CoA + NAD+ => 3-oxo-(7Z,10Z)-hexadecadienoyl-CoA + H+ + NADH in the cytosol. 3 hydroxyacyl CoA dehydrogenase  3 oxo  7Z 10Z  hexadec dienyl CoA, encoded by k141_429_39 or k141_504_75.
- 3-oxo-(7Z,10Z)-hexadecadienoyl-CoA + CoA => Acetyl-CoA + Cis cis tetradec 5 8 dienoyl CoA in the cytosol. Acetyl CoA C acyltransferase  cis cis tetradec 5 8 dienoyl CoA, encoded by k141_219_15 or k141_504_74.
- S 3 hydroxy 5Z 8Z tetradecedienyl CoA + NAD+ => 3 oxo 5Z 8Z tetradec dienyl CoA + H+ + NADH in the cytosol. 3 hydroxyacyl CoA dehydrogenase  3 oxo  5Z 8Z  tetradec dienyl CoA, encoded by k141_429_39 or k141_504_75.
- 3 oxo 5Z 8Z tetradec dienyl CoA + CoA => Acetyl-CoA + Cis cis dodedec 3 6 dienoyl CoA in the cytosol. Acetyl CoA C acyltransferase  cis cis dodedec 3 6 dienoyl CoA, encoded by k141_219_15 or k141_504_74.
- Cis cis dodedec 3 6 dienoyl CoA => Trans cis dodedec 2 6 dienoyl CoA in the cytosol. Cis trans isomerization  cis trans isomerization  3Z 6Z dodec dienoyl CoA, encoded by k141_504_75.
- S 3 hydroxy 6Z dodedecenyl CoA + NAD+ => 3 oxo 6Z dodedecenyl CoA + H+ + NADH in the cytosol. 3 hydroxyacyl CoA dehydrogenase  3 oxo  6Z  dodedecenyl CoA, encoded by k141_429_39 or k141_504_75.
- 3 oxo 6Z dodedecenyl CoA + CoA => Acetyl-CoA + 4 cis decenoyl CoA in the cytosol. Acetyl CoA C acyltransferase  4 cis decenoyl CoA, encoded by k141_219_15 or k141_504_74.
- 3 Hydroxy 4Z decenoyl CoA + NAD+ => 3 oxo 4Z decenoyl CoA + H+ + NADH in the cytosol. 3 hydroxyacyl CoA dehydrogenase  3 oxo  4Z  decenyl CoA, encoded by k141_429_39 or k141_504_75.

Subsystem: Fatty Acid Metabolism